Glycerolipid metabolism in Lacticaseibacillus rhamnosus
Subsystem of Lactobacillus rhamnosus strain LRB (Tjmoutinho/Lactobacillus), a genome-scale metabolic model of Lacticaseibacillus rhamnosus. It holds 3 reactions and 6 genes.
The model file names no subsystems; reactions are grouped by the subsystem or pathway that their identifiers have in BiGG, VMH, KEGG or MetaCyc, so a group may be only a fragment of its pathway.

1. glycerol:NAD+ 2-oxidoreductase, EC 1.1.1.6
   NAD + Glycerol ⇌ NADH + H+ + Glycerone  (cytosol)
   Genes: 47715_._206_._peg_._2782 or 47715_._206_._peg_._2782

2. ATP:glycerol 3-phosphotransferase, EC 2.7.1.30
   ATP + Glycerol ⇌ ADP + H+ + Glycerol-3-phosphate  (cytosol)
   Genes: 47715_._206_._peg_._2467 or 47715_._206_._peg_._314

3. Glycerol:NAD+ oxidoreductase, EC 1.1.1.-, 1.1.1.1, 1.1.1.21
   NAD + Glycerol ⇌ NADH + H+ + D-Glyceraldehyde  (cytosol)
   Genes: 47715_._206_._peg_._2514 or 47715_._206_._peg_._436 or 47715_._206_._peg_._437

Genes: 47715_._206_._peg_._2782, 47715_._206_._peg_._2467, 47715_._206_._peg_._314, 47715_._206_._peg_._2514, 47715_._206_._peg_._436, 47715_._206_._peg_._437